R_bromii_L263 (cumbof/muODE): phosphate acquisition
Organism: an organism or community that the file does not name
3 reactions.

reaction | equation | compartment | EC | gene rule | PMID
Glycerone phosphate phosphohydrolase (alkaline optimum) | H2O + Glycerone-phosphate -> Phosphate + Glycerone | cytosol | 3.1.3.1 | - | -
thiamin monophosphate phosphohydrolase | H2O + Thiamine phosphate -> Phosphate + Thiamin | cytosol | 3.1.3.1 | - | -
4-Nitrophenyl phosphate phosphohydrolase | H2O + 4-Nitrophenyl phosphate -> Phosphate + PNP | cytosol | 3.1.3.1 | - | -